One subsystem of bin11.fa_assembly.RAST.mdl (vicru93/Community-scale-metabolic-modelling-in-AD), a genome-scale metabolic model of an organism or community that the file does not name: 24 reactions and 3 genes.
The model file names no subsystems; reactions are grouped by the subsystem or pathway that their identifiers have in BiGG, VMH, KEGG or MetaCyc, so a group may be only a fragment of its pathway.

1. Lead (Pb+2) ABC transporter
   H2O [cytosol] + ATP [cytosol] + Pb [cytosol] → ADP [cytosol] + Phosphate [cytosol] + H+ [cytosol] + Pb [extracellular space]
   Genes: bin11.fa_assembly.RAST.CDS.651

2. Cadmium-translocating P-type ATPase, EC 3.6.3.3, 3.6.3.46
   H2O [cytosol] + ATP [cytosol] + Cd2+ [cytosol] → ADP [cytosol] + Phosphate [cytosol] + H+ [cytosol] + Cd2+ [extracellular space]
   Genes: bin11.fa_assembly.RAST.CDS.651

3. Zn2+:proton symport
   Zn2+ [extracellular space] + H+ [extracellular space] ⇌ Zn2+ [cytosol] + H+ [cytosol]
   Genes: bin11.fa_assembly.RAST.CDS.851 and bin11.fa_assembly.RAST.CDS.851_mRNA

4. Tetrathionate transport in via proton symport
   H+ [extracellular space] + Tetrathionate [extracellular space] ⇌ H+ [cytosol] + Tetrathionate [cytosol]

5. Transport of dicarboxylates, extracellular, EC 2.A.56.-.-
   H+ [cytosol] + Fumarate [cytosol] → H+ [extracellular space] + Fumarate [extracellular space]

6. 4-Hydroxybenzoate transport via proton symport
   H+ [extracellular space] + 4-Hydroxybenzoate [extracellular space] → 4-Hydroxybenzoate [cytosol] + H+ [cytosol]

7. AMP transport in/out via proton symport
   AMP [extracellular space] + H+ [extracellular space] → AMP [cytosol] + H+ [cytosol]

8. CoA transporter
   CoA [extracellular space] → CoA [cytosol]

9. Thiosulfate transport in via proton symport
   H+ [extracellular space] + H2S2O3 [extracellular space] → H2S2O3 [cytosol] + H+ [cytosol]

10. 5-Methylthio-D-ribose transport in/out via proton symport
   H+ [cytosol] + 5-Methylthio-D-ribose [cytosol] → H+ [extracellular space] + 5-Methylthio-D-ribose [extracellular space]

11. Glutathione transport via proton symport
   GSH [extracellular space] + H+ [extracellular space] → GSH [cytosol] + H+ [cytosol]

12. NADH-Ubiquinone Oxidoreductase (Na+ translocating)
   NAD [cytosol] + 2 Na+ [extracellular space] + Ubiquinol-8 [cytosol] → NADH [cytosol] + H+ [cytosol] + 2 Na+ [cytosol] + Ubiquinone-8 [cytosol]

13. Hexadecanoate transport via proton symport
   H+ [extracellular space] + Palmitate [extracellular space] → Palmitate [cytosol] + H+ [cytosol]

14. D-Fructose 6-phosphate transport via proton symport
   H+ [extracellular space] + D-fructose-6-phosphate [extracellular space] → H+ [cytosol] + D-fructose-6-phosphate [cytosol]

15. S-Adenosyl-L-homocysteine transporter
   S-Ribosylhomocysteine [cytosol] → S-Ribosylhomocysteine [extracellular space]

16. N-Acetyl-D-Galactosamine transport in via proton symport
   H+ [cytosol] + N-Acetyl-D-chondrosamine [cytosol] → H+ [extracellular space] + N-Acetyl-D-chondrosamine [extracellular space]

17. Trimethylamine symport
   H+ [cytosol] + (CH3)3N [cytosol] → H+ [extracellular space] + (CH3)3N [extracellular space]

18. 4-Aminobenzoate mitochondrial transport via symport
   H+ [extracellular space] + ABEE [extracellular space] → H+ [cytosol] + ABEE [cytosol]

19. riboflavin transport in via proton symport
   H+ [extracellular space] + Riboflavin [extracellular space] → H+ [cytosol] + Riboflavin [cytosol]

20. folate transport via proton simport
   H+ [extracellular space] + Folate [extracellular space] → H+ [cytosol] + Folate [cytosol]

21. Copper transport via ABC system
   H2O [cytosol] + ATP [cytosol] + Cu2+ [extracellular space] → ADP [cytosol] + Phosphate [cytosol] + Cu2+ [cytosol] + H+ [cytosol]
   Genes: bin11.fa_assembly.RAST.CDS.651

22. Copper-transporting ATPase, EC 3.6.3.4, 3.6.3.-
   H2O [cytosol] + ATP [cytosol] + Cu2+ [cytosol] → ADP [cytosol] + Phosphate [cytosol] + Cu2+ [extracellular space] + H+ [cytosol]
   Genes: bin11.fa_assembly.RAST.CDS.651

23. D-lactate transport via proton symport (periplasm)
   H+ [extracellular space] + D-Lactate [extracellular space] ⇌ H+ [cytosol] + D-Lactate [cytosol]

24. Na+ lactate / malate H+ antiporter
   Na+ [cytosol] + H+ [extracellular space] + L-Malate [extracellular space] + D-Lactate [cytosol] → Na+ [extracellular space] + H+ [cytosol] + L-Malate [cytosol] + D-Lactate [extracellular space]

Genes: bin11.fa_assembly.RAST.CDS.651, bin11.fa_assembly.RAST.CDS.851, bin11.fa_assembly.RAST.CDS.851_mRNA

Subsystem: Transport